# Cardiolipin Biosynthesis CL(14:1(9Z)/15:0/15:0/22:0) (PW010714)

Organism: Saccharomyces cerevisiae S288C
Source: YMDB

## Proteins
Probable 1-acyl-sn-glycerol-3-phosphate acyltransferase (SLC1, YDL052C, P33333); Glycerol-3-phosphate O-acyltransferase 1 (GPT1, YBL011W, P32784); Glycerol-3-phosphate O-acyltransferase 2 (GPT2, YKR067W, P36148); Lysophospholipid acyltransferase (ALE1, YOR175C, Q08548); CDP-diacylglycerol--glycerol-3-phosphate 3-phosphatidyltransferase (PGS1, YCL004W, P25578); Phosphatidate cytidylyltransferase (CDS1, YBR029C, P38221); Cardiolipin synthase (CRD1, YDL142C, Q07560); Lipase 5 (TGL5, YOR081C, Q12043); Lipase 4 (TGL4, YKR089C, P36165); Phosphatidylglycerophosphatase GEP4, mitochondrial (GEP4, YHR100C, P38812); Taz1p (N1NWI7); Cld1p (N1P9W4); Mitochondrial distribution and morphology protein 35 (MDM35, YKL053C-A, O60200); Mitochondrial distribution and morphology protein 10 (MDM10, YAL010C, P18409); Maintenance of mitochondrial morphology protein 1 (MMM1, YLL006W, P41800); Mitochondrial distribution and morphology protein 34 (MDM34, YGL219C, P53083); Phosphatidate cytidylyltransferase, mitochondrial (TAM41, YGR046W, P53230); Protein UPS1, mitochondrial (UPS1, YLR193C, Q05776); Lysophosphatidic acid:oleoyl-CoA acyltransferase 1 (LOA1, YPR139C, Q06508); Mitochondrial distribution and morphology protein 12 (MDM12, YOL009C, Q92328)

## Metabolites
Coenzyme A; Glycerol 3-phosphate; Pyrophosphate; LPA(16:0/0:0); Cytidine triphosphate; Palmityl-CoA; Dihydroxyacetone phosphate; Cytidine monophosphate; NADPH; NADP; hexadec-2-enoyl-CoA; palmitoyl-CoA; hydron; water; phosphate; PA(16:0/16:1(9Z)); CL(14:1(9Z)/15:0/15:0/22:0); 1-MLCL(0:0/15:0/15:0/22:0); 2-MLCL(15:0/15:0/22:0/0:0); CDP-DG(14:1(9Z)/15:0); CDP-DG(15:0/22:0); PA(14:1(9Z)/15:0); PGP(16:0/16:0); PG(16:0/16:0); Glycerone phosphate

## Reactions of these enzymes among the pathway's metabolites
1. PA(14:1(9Z)/15:0) + Hydrogen Ion + Cytidine triphosphate => Pyrophosphate + CDP-DG(14:1(9Z)/15:0); enzyme: Phosphatidate cytidylyltransferase (CDS1), Phosphatidate cytidylyltransferase, mitochondrial (TAM41)
2. CDP-DG(14:1(9Z)/15:0) + Glycerol 3-phosphate => PGP(16:0/16:0) + Hydrogen Ion + Cytidine monophosphate; enzyme: CDP-diacylglycerol--glycerol-3-phosphate 3-phosphatidyltransferase (PGS1)
3. PGP(16:0/16:0) + water => phosphate + PG(16:0/16:0); enzyme: Phosphatidylglycerophosphatase GEP4, mitochondrial (GEP4)
4. PG(16:0/16:0) + CDP-DG(15:0/22:0) => Cytidine monophosphate + Hydrogen Ion + CL(14:1(9Z)/15:0/15:0/22:0); enzyme: Cardiolipin synthase (CRD1)
5. CL(14:1(9Z)/15:0/15:0/22:0) => 1-MLCL(0:0/15:0/15:0/22:0); enzyme: Cld1p (N1P9W4)
6. 2-MLCL(15:0/15:0/22:0/0:0) => CL(14:1(9Z)/15:0/15:0/22:0); enzyme: Taz1p (N1NWI7)